Heme synthesis in Escherichia coli KTE106
Subsystem of AGORA2 Escherichia coli KTE106, a genome-scale metabolic model of Escherichia coli KTE106, version 2.01. It holds 9 reactions and 11 genes.

1. Ferrochelatase, Cytosol
   Fe2+ + Protoporphyrin -> 2 H+ + Protoheme  (cytosol)
   Genes: WI9_RS22490
   MetaNetX MNXR70157

2. Heme O synthase, EC 2.5.1.-
   Farnesyl diphosphate + H2O + Protoheme -> Heme O + Diphosphate  (cytosol)
   Genes: WI9_RS22720
   MetaNetX MNXR83103

3. glutamate-1-semialdehyde aminotransferase, EC 5.4.3.8
   L-Glutamate 1-semialdehyde <-> 5-Amino-4-oxopentanoate  (cytosol)
   Genes: WI9_RS01480
   MetaNetX MNXR2422

4. Porphobilinogen Synthase, EC 4.2.1.24
   2 5-Amino-4-oxopentanoate -> 2 H2O + H+ + Porphobilinogen  (cytosol)
   Genes: WI9_RS22985
   Rhea 24067; KEGG R00036; MetaNetX MNXR103095

5. Hydroxymethylbilane Synthase, EC 2.5.1.61, 4.3.1.8
   H2O + 4 Porphobilinogen -> Hydroxymethylbilane + 4 Ammonium  (cytosol)
   Genes: WI9_RS05475
   Rhea 13188; KEGG R00084; MetaNetX MNXR100658

6. Uroporphyrinogen-Iii Synthase, EC 4.2.1.75
   Hydroxymethylbilane -> H2O + Uroporphyrinogen III  (cytosol)
   Genes: (WP_000026073.1 or WI9_RS05480) or (WI9_RS23265 or WP_001535112.1)
   KEGG R03165; MetaNetX MNXR105139

7. Uroporphyrinogen Decarboxylase (Uroporphyrinogen Iii), EC 4.1.1.37
   4 H+ + Uroporphyrinogen III -> 4 CO2 + Coproporphyrinogen III  (cytosol)
   Genes: WI9_RS04430
   KEGG R03197; MetaNetX MNXR105140

8. Coproporphyrinogen Oxidase (O2 Required), EC 1.3.3.3
   Coproporphyrinogen III + 2 H+ + O2 -> 2 CO2 + 2 H2O + Protoporphyrinogen IX  (cytosol)
   Genes: WI9_RS12445
   Rhea 18260; KEGG R03220; MetaNetX MNXR96880

9. uroporphyrinogen decarboxylase (uroporphyrinogen I), EC 4.1.1.37
   UroporphyrinogenI + 4 H+ -> 4 CO2 + Coproporphyrinogen I  (cytosol)
   Genes: WI9_RS04430
   MetaNetX MNXR5289

Genes: WI9_RS12445, WI9_RS22490, WI9_RS01480, WI9_RS22720, WI9_RS05475, WI9_RS22985, WP_000026073.1, WI9_RS05480, WI9_RS23265, WP_001535112.1, WI9_RS04430